Sbicolor_v3.1.1_model (samseaver/Biochem_Informed_Mechanistic_Gradient_Opt): C4 photosynthetic carbon assimilation cycle, NADP-ME type
Organism: an organism or community that the file does not name
4 reactions.
The model file names no subsystems; reactions are grouped by the subsystem or pathway that their identifiers have in BiGG, VMH, KEGG or MetaCyc, so a group may be only a fragment of its pathway.

1. Malate transport via diffusion (extracellular to periplasm) (rxn08868_d0_i)
   L-Malate [cytosol] => L-Malate [stroma]

2. Malate transport via diffusion (extracellular to periplasm) (rxn08868_d0_o)
   L-Malate [stroma] => L-Malate [cytosol]

3. pyruvate transport via diffusion (extracellular to periplasm) (rxn09218_d0_i)
   Pyruvate [cytosol] => Pyruvate [stroma]

4. pyruvate transport via diffusion (extracellular to periplasm) (rxn09218_d0_o)
   Pyruvate [stroma] => Pyruvate [cytosol]